Biosynthesis of cofactors - Duganella zoogloeoides (part 1 of 2)
KEGG pathway dzo01240
Organism: Duganella zoogloeoides (Prokaryotes > Bacteria > Betaproteobacteria > Duganella)
The steps and any description are KEGG's general ones. This genome's genes are matched to them by orthology.
Class: Pathway map

Cobalamin biosynthesis, cobyrinate a,c-diamide => cobalamin (module M00122, complete in this genome)
Step 1: Cob(II)yrinate a,c diamide => Adenosyl cobyrinate a,c diamide. 2 ATP + 2 Cob(II)yrinate a,c diamide + [Reduced NADPH---hemoprotein reductase] <=> 2 Triphosphate + 2 Adenosyl cobyrinate a,c diamide + [Oxidized NADPH---hemoprotein reductase] (R12184, EC 2.5.1.17). Catalysed by cob(I)alamin adenosyltransferase: SR858_02670; cob(I)alamin adenosyltransferase: cobO (SR858_01810).
Step 2: Adenosyl cobyrinate a,c diamide => Adenosyl cobyrinate hexaamide. Adenosyl cobyrinate a,c diamide + 4 L-Glutamine + 4 ATP + 4 H2O <=> Adenosyl cobyrinate hexaamide + 4 L-Glutamate + 4 Orthophosphate + 4 ADP (R05225, EC 6.3.5.10). Catalysed by adenosylcobyric acid synthase: SR858_01780.
Step 3: Adenosyl cobyrinate hexaamide => Adenosyl cobinamide. ATP + Adenosyl cobyrinate hexaamide + (R)-1-Aminopropan-2-ol <=> ADP + Orthophosphate + Adenosyl cobinamide (R07302, EC 6.3.1.10). Catalysed by cobalamin biosynthesis protein CobC: cobD (SR858_01790); adenosylcobinamide-phosphate synthase: cbiB (SR858_01795), SR858_20370.
Step 4: Adenosyl cobinamide => Adenosyl cobinamide phosphate. Adenosyl cobinamide + ATP <=> Adenosyl cobinamide phosphate + ADP (R05221, EC 2.7.1.156). Catalysed by adenosylcobinamide kinase / adenosylcobinamide-phosphate guanylyltransferase: cobU (SR858_01800). Alternatively: Adenosyl cobinamide + GTP <=> Adenosyl cobinamide phosphate + GDP (R06558, EC 2.7.1.156). Catalysed by adenosylcobinamide kinase / adenosylcobinamide-phosphate guanylyltransferase: cobU.
  Alternative to steps 3-4: Adenosyl cobyrinate hexaamide => Adenosyl cobinamide phosphate. Adenosyl cobyrinate hexaamide + D-1-Aminopropan-2-ol O-phosphate + ATP <=> Adenosyl cobinamide phosphate + ADP + Orthophosphate (R06529, EC 6.3.1.10). Catalysed by cobalamin biosynthesis protein CobC: cobD; adenosylcobinamide-phosphate synthase: cbiB, SR858_20370.
Step 5: Adenosyl cobinamide phosphate => Adenosine-GDP-cobinamide. Adenosyl cobinamide phosphate + GTP <=> Adenosine-GDP-cobinamide + Diphosphate (R05222, EC 2.7.7.62). Catalysed by adenosylcobinamide kinase / adenosylcobinamide-phosphate guanylyltransferase: cobU.
Step 6: New starting compound: Dimethylbenzimidazole => N1-(5-Phospho-alpha-D-ribosyl)-5,6-dimethylbenzimidazole. Nicotinate D-ribonucleotide + Dimethylbenzimidazole <=> Nicotinate + N1-(5-Phospho-alpha-D-ribosyl)-5,6-dimethylbenzimidazole + H+ (R04148, EC 2.4.2.21). Catalysed by nicotinate-nucleotide--dimethylbenzimidazole phosphoribosyltransferase: cobT (SR858_01840).
Step 7: N1-(5-Phospho-alpha-D-ribosyl)-5,6-dimethylbenzimidazole => alpha-Ribazole. N1-(5-Phospho-alpha-D-ribosyl)-5,6-dimethylbenzimidazole + H2O <=> alpha-Ribazole + Orthophosphate (R04594, EC 3.1.3.73). Catalysed by alpha-ribazole phosphatase: SR858_01830.
Step 8: Adenosine-GDP-cobinamide + alpha-Ribazole => Cobamide coenzyme. Cobamide coenzyme + GMP <=> Adenosine-GDP-cobinamide + alpha-Ribazole (R05223, EC 2.7.8.26). Catalysed by adenosylcobinamide-GDP ribazoletransferase: SR858_01835.

Riboflavin biosynthesis, plants and bacteria, GTP => riboflavin/FMN/FAD (module M00125, complete in this genome)
Step 1: GTP => 2,5-Diamino-6-(5-phospho-D-ribosylamino)pyrimidin-4(3H)-one. GTP + 4 H2O <=> Formate + 2,5-Diamino-6-(5-phospho-D-ribosylamino)pyrimidin-4(3H)-one + 2 Orthophosphate (R00425, EC 3.5.4.25). Catalysed by GTP cyclohydrolase II: ribA (SR858_17615); 3,4-dihydroxy 2-butanone 4-phosphate synthase / GTP cyclohydrolase II: ribBA (SR858_18820).
Step 2: 2,5-Diamino-6-(5-phospho-D-ribosylamino)pyrimidin-4(3H)-one => 5-Amino-6-(5'-phosphoribosylamino)uracil. 2,5-Diamino-6-(5-phospho-D-ribosylamino)pyrimidin-4(3H)-one + H2O <=> 5-Amino-6-(5'-phosphoribosylamino)uracil + Ammonia (R03459, EC 3.5.4.26). Catalysed by diaminohydroxyphosphoribosylaminopyrimidine deaminase / 5-amino-6-(5-phosphoribosylamino)uracil reductase: ribD (SR858_18845).
Step 3: 5-Amino-6-(5'-phosphoribosylamino)uracil => 5-Amino-6-(5'-phospho-D-ribitylamino)uracil. 5-Amino-6-(5'-phospho-D-ribitylamino)uracil + NADP+ <=> 5-Amino-6-(5'-phosphoribosylamino)uracil + NADPH + H+ (R03458, EC 1.1.1.193). Catalysed by diaminohydroxyphosphoribosylaminopyrimidine deaminase / 5-amino-6-(5-phosphoribosylamino)uracil reductase: ribD.
Step 4: 5-Amino-6-(5'-phospho-D-ribitylamino)uracil => 5-Amino-6-(1-D-ribitylamino)uracil. 5-Amino-6-(5'-phospho-D-ribitylamino)uracil + H2O <=> 5-Amino-6-(1-D-ribitylamino)uracil + Orthophosphate (R07280, EC 3.1.3.104). Catalysed by FMN hydrolase / 5-amino-6-(5-phospho-D-ribitylamino)uracil phosphatase: SR858_00610.
Step 5: New starting compound: D-Ribulose 5-phosphate => L-3,4-Dihydroxybutan-2-one 4-phosphate. D-Ribulose 5-phosphate <=> L-3,4-Dihydroxybutan-2-one 4-phosphate + Formate (R07281, EC 4.1.99.12). Catalysed by 3,4-dihydroxy 2-butanone 4-phosphate synthase: ribB (SR858_17305); 3,4-dihydroxy 2-butanone 4-phosphate synthase / GTP cyclohydrolase II: ribBA.
Step 6: 5-Amino-6-(1-D-ribitylamino)uracil + L-3,4-Dihydroxybutan-2-one 4-phosphate => 6,7-Dimethyl-8-(D-ribityl)lumazine. 5-Amino-6-(1-D-ribitylamino)uracil + L-3,4-Dihydroxybutan-2-one 4-phosphate <=> 6,7-Dimethyl-8-(D-ribityl)lumazine + 2 H2O + Orthophosphate (R04457, EC 2.5.1.78). Catalysed by 6,7-dimethyl-8-ribityllumazine synthase: ribH (SR858_18815).
Step 7: 6,7-Dimethyl-8-(D-ribityl)lumazine => Riboflavin. 2 6,7-Dimethyl-8-(D-ribityl)lumazine <=> Riboflavin + 5-Amino-6-(1-D-ribitylamino)uracil (R00066, EC 2.5.1.9). Catalysed by riboflavin synthase: SR858_18840.
Step 8: Riboflavin => FMN. ATP + Riboflavin <=> ADP + FMN (R00549, EC 2.7.1.26). Catalysed by riboflavin kinase / FMN adenylyltransferase: SR858_04740.
Step 9: FMN => FAD. ATP + FMN <=> Diphosphate + FAD (R00161, EC 2.7.7.2). Catalysed by riboflavin kinase / FMN adenylyltransferase: SR858_04740.

Ubiquinone biosynthesis, prokaryotes, chorismate (+ polyprenyl-PP) => ubiquinol (module M00117, complete in this genome)
Step 1: Chorismate <=> 4-Hydroxybenzoate. 4-Hydroxybenzoate + Pyruvate <=> Chorismate (R01302, EC 4.1.3.40). Catalysed by chorismate lyase: SR858_22410.
Step 2: 4-Hydroxybenzoate + all-trans-Polyprenyl diphosphate => 4-Hydroxy-3-polyprenylbenzoate. all-trans-Polyprenyl diphosphate + 4-Hydroxybenzoate <=> 4-Hydroxy-3-polyprenylbenzoate + Diphosphate (R05000, EC 2.5.1.39). Catalysed by 4-hydroxybenzoate polyprenyltransferase: ubiA (SR858_02725).
Step 3: 4-Hydroxy-3-polyprenylbenzoate => 2-Polyprenylphenol. 2-Polyprenylphenol + CO2 <=> 4-Hydroxy-3-polyprenylbenzoate (R04985, EC 4.1.1.98). Catalysed by 4-hydroxy-3-polyprenylbenzoate decarboxylase: ubiD (SR858_06300); flavin prenyltransferase: SR858_26805.
Step 4: 2-Polyprenylphenol => 2-Polyprenyl-6-hydroxyphenol. 2-Polyprenylphenol + NADPH + H+ + Oxygen <=> 2-Polyprenyl-6-hydroxyphenol + NADP+ + H2O (R08768, EC 1.14.13.240). Catalysed by 2-polyprenylphenol 6-hydroxylase: SR858_01605.
Step 5: 2-Polyprenyl-6-hydroxyphenol => 2-Polyprenyl-6-methoxyphenol. 2-Polyprenyl-6-hydroxyphenol + S-Adenosyl-L-methionine <=> 2-Polyprenyl-6-methoxyphenol + S-Adenosyl-L-homocysteine (R08769, EC 2.1.1.222). Catalysed by 2-polyprenyl-6-hydroxyphenyl methylase / 3-demethylubiquinone-9 3-methyltransferase: ubiG (SR858_20055).
Step 6: 2-Polyprenyl-6-methoxyphenol => 2-Methoxy-6-all-trans-polyprenyl-1,4-benzoquinol. 2-Polyprenyl-6-methoxyphenol + Oxygen <=> 2-Methoxy-6-all-trans-polyprenyl-1,4-benzoquinol + H2O (R12658, EC 1.14.13.-). Catalysed by 2-octaprenyl-6-methoxyphenol hydroxylase: SR858_00560.
Step 7: 2-Methoxy-6-all-trans-polyprenyl-1,4-benzoquinol => 5-Methoxy-2-methyl-3-(all-trans-polyprenyl)benzene-1,4-diol. S-Adenosyl-L-methionine + 2-Methoxy-6-all-trans-polyprenyl-1,4-benzoquinol <=> S-Adenosyl-L-homocysteine + 5-Methoxy-2-methyl-3-(all-trans-polyprenyl)benzene-1,4-diol (R09737, EC 2.1.1.201). Catalysed by demethylmenaquinone methyltransferase / 2-methoxy-6-polyprenyl-1,4-benzoquinol methylase: ubiE (SR858_23775).
Step 8: 5-Methoxy-2-methyl-3-(all-trans-polyprenyl)benzene-1,4-diol => 3-Demethylubiquinol. 5-Methoxy-2-methyl-3-(all-trans-polyprenyl)benzene-1,4-diol + Reduced acceptor + Oxygen <=> 3-Demethylubiquinol + Acceptor + H2O (R12067, EC 1.14.99.60). Catalysed by 3-demethoxyubiquinol 3-hydroxylase: coq7 (SR858_02355).
Step 9: 3-Demethylubiquinol => Ubiquinol. S-Adenosyl-L-methionine + 3-Demethylubiquinol <=> S-Adenosyl-L-homocysteine + Ubiquinol (R12657, EC 2.1.1.64). Catalysed by 2-polyprenyl-6-hydroxyphenyl methylase / 3-demethylubiquinone-9 3-methyltransferase: ubiG.

Tetrahydrofolate biosynthesis, GTP => THF (module M00126, complete in this genome)
Step 1: GTP => Formamidopyrimidine nucleoside triphosphate. GTP + H2O <=> Formamidopyrimidine nucleoside triphosphate (R00428, EC 3.5.4.16). Catalysed by GTP cyclohydrolase IA: folE (SR858_11620).
Step 2: Formamidopyrimidine nucleoside triphosphate => 2,5-Diaminopyrimidine nucleoside triphosphate. Formamidopyrimidine nucleoside triphosphate + H2O <=> 2,5-Diaminopyrimidine nucleoside triphosphate + Formate (R05046, EC 3.5.4.16). Catalysed by GTP cyclohydrolase IA: folE.
Step 3: 2,5-Diaminopyrimidine nucleoside triphosphate <=> 2,5-Diamino-6-(5'-triphosphoryl-3',4'-trihydroxy-2'-oxopentyl)-amino-4-oxopyrimidine (R05048, EC 3.5.4.16). Catalysed by GTP cyclohydrolase IA: folE.
Step 4: 2,5-Diamino-6-(5'-triphosphoryl-3',4'-trihydroxy-2'-oxopentyl)-amino-4-oxopyrimidine => 7,8-Dihydroneopterin 3'-triphosphate. 7,8-Dihydroneopterin 3'-triphosphate + H2O <=> 2,5-Diamino-6-(5'-triphosphoryl-3',4'-trihydroxy-2'-oxopentyl)-amino-4-oxopyrimidine (R04639, EC 3.5.4.16). Catalysed by GTP cyclohydrolase IA: folE.
Step 5: 7,8-Dihydroneopterin 3'-triphosphate => Dihydroneopterin phosphate. 7,8-Dihydroneopterin 3'-triphosphate + H2O <=> Dihydroneopterin phosphate + Diphosphate (R04638, EC 3.6.1.67). Catalysed by dihydroneopterin triphosphate diphosphatase: nudB (SR858_23730).
Step 6: Dihydroneopterin phosphate => 7,8-Dihydroneopterin. Reaction R04621. No gene is listed for this step.
  Alternative to steps 5-6: 7,8-Dihydroneopterin 3'-triphosphate => 7,8-Dihydroneopterin. 7,8-Dihydroneopterin 3'-triphosphate + 3 H2O <=> 7,8-Dihydroneopterin + 3 Orthophosphate (R04620, EC 3.1.3.1). Catalysed by alkaline phosphatase: SR858_21295, SR858_21300; alkaline phosphatase D: SR858_00135, SR858_01775, SR858_03665, SR858_23665.
Step 7: 7,8-Dihydroneopterin => 6-(Hydroxymethyl)-7,8-dihydropterin. 7,8-Dihydroneopterin <=> Glycolaldehyde + 6-(Hydroxymethyl)-7,8-dihydropterin (R03504, EC 4.1.2.25). Catalysed by 7,8-dihydroneopterin aldolase/epimerase/oxygenase: SR858_24740.
Step 8: 6-(Hydroxymethyl)-7,8-dihydropterin => 6-Hydroxymethyl-7,8-dihydropterin diphosphate. ATP + 6-(Hydroxymethyl)-7,8-dihydropterin <=> AMP + 6-Hydroxymethyl-7,8-dihydropterin diphosphate (R03503, EC 2.7.6.3). Catalysed by 2-amino-4-hydroxy-6-hydroxymethyldihydropteridine diphosphokinase: folK (SR858_01155).
Step 9: From the product of step 7: 6-(Hydroxymethyl)-7,8-dihydropterin => Dihydropteroate. 6-(Hydroxymethyl)-7,8-dihydropterin + 4-Aminobenzoate <=> Dihydropteroate + H2O (R03066, EC 2.5.1.15). Catalysed by dihydropteroate synthase: folP (SR858_07595).
Step 10: From the product of step 8: 6-Hydroxymethyl-7,8-dihydropterin diphosphate => Dihydropteroate. 6-Hydroxymethyl-7,8-dihydropterin diphosphate + 4-Aminobenzoate <=> Diphosphate + Dihydropteroate (R03067, EC 2.5.1.15). Catalysed by dihydropteroate synthase: folP.
Step 11: Dihydropteroate => Dihydrofolate. ATP + Dihydropteroate + L-Glutamate <=> ADP + Orthophosphate + Dihydrofolate (R02237, EC 6.3.2.12, 6.3.2.17). Catalysed by dihydrofolate synthase / folylpolyglutamate synthase: folC (SR858_05925).
Step 12: Dihydrofolate <=> Tetrahydrofolate. Tetrahydrofolate + NAD+ <=> Dihydrofolate + NADH + H+ (R00936, EC 1.5.1.3). Catalysed by dihydrofolate reductase: SR858_10830. Alternatively: Tetrahydrofolate + NADP+ <=> Dihydrofolate + NADPH + H+ (R00939, EC 1.5.1.3). Catalysed by dihydrofolate reductase: SR858_10830.

Pyrimidine ribonucleotide biosynthesis, UMP => UDP/UTP,CDP/CTP (module M00052, complete in this genome)
Step 1: UMP <=> UDP. ATP + UMP <=> ADP + UDP (R00158, EC 2.7.4.22). Catalysed by uridylate kinase: pyrH (SR858_14370).
Step 2: UDP <=> UTP. ATP + UDP <=> ADP + UTP (R00156, EC 2.7.4.6). Catalysed by nucleoside-diphosphate kinase: ndk (SR858_18425).
Step 3: UTP => CTP. ATP + UTP + Ammonia <=> ADP + Orthophosphate + CTP (R00571, EC 6.3.4.2). Catalysed by CTP synthase: SR858_05440. Alternatively: ATP + UTP + L-Glutamine + H2O <=> ADP + Orthophosphate + CTP + L-Glutamate (R00573, EC 6.3.4.2). Catalysed by CTP synthase: SR858_05440.
Step 4: CTP <=> CDP. ATP + CDP <=> ADP + CTP (R00570, EC 2.7.4.6). Catalysed by nucleoside-diphosphate kinase: ndk.

NAD biosynthesis, aspartate => quinolinate => NAD (module M00115, complete in this genome)
Step 1: L-Aspartate => Iminoaspartate. L-Aspartate + Oxygen <=> Iminoaspartate + Hydrogen peroxide (R00481, EC 1.4.3.16). Catalysed by L-aspartate oxidase: nadB (SR858_12445).
Step 2: Iminoaspartate => Quinolinate. Quinolinate + 2 H2O + Orthophosphate <=> Iminoaspartate + Glycerone phosphate (R04292, EC 2.5.1.72). Catalysed by quinolinate synthase: nadA (SR858_12395).
Step 3: Quinolinate => Nicotinate D-ribonucleotide. Nicotinate D-ribonucleotide + Diphosphate + CO2 <=> Quinolinate + 5-Phospho-alpha-D-ribose 1-diphosphate (R03348, EC 2.4.2.19). Catalysed by nicotinate-nucleotide pyrophosphorylase (carboxylating): nadC (SR858_12400).
Step 4: Nicotinate D-ribonucleotide => Deamino-NAD+. ATP + Nicotinate D-ribonucleotide <=> Diphosphate + Deamino-NAD+ (R03005, EC 2.7.7.18). Catalysed by nicotinate-nucleotide adenylyltransferase: SR858_03645.
Step 5: Deamino-NAD+ => NAD+. ATP + Deamino-NAD+ + L-Glutamine + H2O <=> AMP + Diphosphate + NAD+ + L-Glutamate (R00257, EC 6.3.5.1). Catalysed by NAD+ synthase (glutamine-hydrolysing): SR858_06995.

Coenzyme A biosynthesis, pantothenate => CoA (module M00120, complete in this genome)
Step 1: Pantothenate => D-4'-Phosphopantothenate. ATP + Pantothenate <=> ADP + D-4'-Phosphopantothenate (R03018, EC 2.7.1.33). Catalysed by type III pantothenate kinase: SR858_02190.
Step 2: D-4'-Phosphopantothenate => (R)-4'-Phosphopantothenoyl-L-cysteine. CTP + D-4'-Phosphopantothenate + L-Cysteine <=> CMP + Diphosphate + (R)-4'-Phosphopantothenoyl-L-cysteine (R04231, EC 6.3.2.5). Catalysed by phosphopantothenoylcysteine decarboxylase / phosphopantothenate---cysteine ligase: coaBC (SR858_04725).
Step 3: (R)-4'-Phosphopantothenoyl-L-cysteine => Pantetheine 4'-phosphate. (R)-4'-Phosphopantothenoyl-L-cysteine <=> Pantetheine 4'-phosphate + CO2 (R03269, EC 4.1.1.36). Catalysed by phosphopantothenoylcysteine decarboxylase / phosphopantothenate---cysteine ligase: coaBC.
Step 4: Pantetheine 4'-phosphate => Dephospho-CoA. ATP + Pantetheine 4'-phosphate <=> Diphosphate + Dephospho-CoA (R03035, EC 2.7.7.3). Catalysed by pantetheine-phosphate adenylyltransferase: coaD (SR858_26250).
Step 5: Dephospho-CoA => CoA. ATP + Dephospho-CoA <=> ADP + CoA (R00130, EC 2.7.1.24). Catalysed by dephospho-CoA kinase: coaE (SR858_21665).

Biotin biosynthesis, pimeloyl-ACP/CoA => biotin (module M00123, complete in this genome)
Step 1: Pimeloyl-[acyl-carrier protein] => 8-Amino-7-oxononanoate. Pimeloyl-[acyl-carrier protein] + L-Alanine <=> 8-Amino-7-oxononanoate + Acyl-carrier protein + CO2 (R10124, EC 2.3.1.47). Catalysed by 8-amino-7-oxononanoate synthase: bioF (SR858_26690).
Step 2: New starting compound: Pimeloyl-CoA => 8-Amino-7-oxononanoate. Pimeloyl-CoA + L-Alanine <=> 8-Amino-7-oxononanoate + CoA + CO2 (R03210, EC 2.3.1.47). Catalysed by 8-amino-7-oxononanoate synthase: bioF.
Step 3: 8-Amino-7-oxononanoate => 7,8-Diaminononanoate. S-Adenosyl-L-methionine + 8-Amino-7-oxononanoate <=> S-Adenosyl-4-methylthio-2-oxobutanoate + 7,8-Diaminononanoate (R03231, EC 2.6.1.62). Catalysed by adenosylmethionine---8-amino-7-oxononanoate aminotransferase: bioA (SR858_26695).
Step 4: 7,8-Diaminononanoate => Dethiobiotin. ATP + 7,8-Diaminononanoate + CO2 <=> ADP + Orthophosphate + Dethiobiotin (R03182, EC 6.3.3.3). Catalysed by dethiobiotin synthetase: bioD (SR858_26685).
Step 5: Dethiobiotin => Biotin. Dethiobiotin + Sulfur donor + 2 S-Adenosyl-L-methionine + 2 e- + 2 H+ <=> Biotin + 2 L-Methionine + 2 5'-Deoxyadenosine (R01078, EC 2.8.1.6). Catalysed by biotin synthase: bioB (SR858_26680).

Molybdenum cofactor biosynthesis, GTP => molybdenum cofactor (module M00880, complete in this genome)
Step 1: GTP => (8S)-3',8-Cyclo-7,8-dihydroguanosine 5'-triphosphate. GTP + S-Adenosyl-L-methionine + Reduced acceptor <=> (8S)-3',8-Cyclo-7,8-dihydroguanosine 5'-triphosphate + 5'-Deoxyadenosine + L-Methionine + Acceptor (R09394, EC 4.1.99.22). Catalysed by GTP 3',8-cyclase: moaA (SR858_04830).
Step 2: (8S)-3',8-Cyclo-7,8-dihydroguanosine 5'-triphosphate => Precursor Z. (8S)-3',8-Cyclo-7,8-dihydroguanosine 5'-triphosphate + H2O <=> Precursor Z + Diphosphate (R11372, EC 4.6.1.17). Catalysed by cyclic pyranopterin monophosphate synthase: moaC (SR858_01265).
Step 3: Precursor Z => Molybdopterin. Precursor Z + 2 Thiocarboxy-[sulfur-carrier protein] <=> Molybdopterin + 2 Sulfur-carrier protein (R09395, EC 2.8.1.12). Catalysed by molybdopterin synthase catalytic subunit: SR858_16965.
Step 4: Molybdopterin => Adenylated molybdopterin. ATP + Molybdopterin <=> Diphosphate + Adenylated molybdopterin (R09726, EC 2.7.7.75). Catalysed by molybdopterin adenylyltransferase: mog (SR858_22855).
Step 5: Adenylated molybdopterin => Molybdoenzyme molybdenum cofactor. Adenylated molybdopterin + Molybdate <=> Molybdoenzyme molybdenum cofactor + AMP + H2O (R09735, EC 2.10.1.1). Catalysed by molybdopterin molybdotransferase: mobA (SR858_04825), SR858_11805.

Adenine ribonucleotide biosynthesis, IMP => ADP,ATP (module M00049, complete in this genome)
Step 1: IMP => N6-(1,2-Dicarboxyethyl)-AMP. GTP + IMP + L-Aspartate <=> GDP + Orthophosphate + N6-(1,2-Dicarboxyethyl)-AMP (R01135, EC 6.3.4.4). Catalysed by adenylosuccinate synthase: SR858_00495, SR858_18355.
Step 2: N6-(1,2-Dicarboxyethyl)-AMP => AMP. N6-(1,2-Dicarboxyethyl)-AMP <=> Fumarate + AMP (R01083, EC 4.3.2.2). Catalysed by adenylosuccinate lyase: purB (SR858_00425).
Step 3: AMP => ADP. ATP + AMP <=> 2 ADP (R00127, EC 2.7.4.3). Catalysed by adenylate kinase: adk (SR858_19825).
Step 4: ADP => ATP. ATP + NDP <=> ADP + Nucleoside triphosphate (R00331, EC 2.7.4.6). Catalysed by nucleoside-diphosphate kinase: ndk.

Lipoic acid biosynthesis, plants and bacteria, octanoyl-ACP => dihydrolipoyl-E2/H (module M00881, complete in this genome)
Step 1: Octanoyl-[acp] => [Lipoyl-carrier protein E2]-N6-octanoyl-L-lysine. Octanoyl-[acp] + Lipoyl-carrier protein E2 <=> [Lipoyl-carrier protein E2]-N6-octanoyl-L-lysine + Acyl-carrier protein (R12427, EC 2.3.1.181). Catalysed by lipoyl(octanoyl) transferase: lipB (SR858_26590).
Step 2: [Lipoyl-carrier protein E2]-N6-octanoyl-L-lysine => Enzyme N6-(dihydrolipoyl)lysine. [Lipoyl-carrier protein E2]-N6-octanoyl-L-lysine + [Fe-S] cluster scaffold protein carrying a [4Fe-4S]2+ cluster + 2 S-Adenosyl-L-methionine + 2 Reduced [2Fe-2S] ferredoxin + 8 H+ <=> Enzyme N6-(dihydrolipoyl)lysine + [Fe-S] cluster scaffold protein + 2 Hydrogen sulfide + 4 Fe2+ + 2 L-Methionine + 2 5'-Deoxyadenosine + 2 Oxidized [2Fe-2S] ferredoxin (R12423, EC 2.8.1.8). Catalysed by lipoyl synthase: lipA (SR858_26595).
Step 3: From the substrate of step 1: Octanoyl-[acp] => [Glycine cleavage system H]-N6-octanoyl-L-lysine. Octanoyl-[acp] + Glycine cleavage system H <=> [Glycine cleavage system H]-N6-octanoyl-L-lysine + Acyl-carrier protein (R12428, EC 2.3.1.181). Catalysed by lipoyl(octanoyl) transferase: lipB.
Step 4: [Glycine cleavage system H]-N6-octanoyl-L-lysine => Dihydrolipoylprotein. [Glycine cleavage system H]-N6-octanoyl-L-lysine + [Fe-S] cluster scaffold protein carrying a [4Fe-4S]2+ cluster + 2 S-Adenosyl-L-methionine + 2 Reduced [2Fe-2S] ferredoxin + 8 H+ <=> Dihydrolipoylprotein + [Fe-S] cluster scaffold protein + 2 Hydrogen sulfide + 4 Fe2+ + 2 L-Methionine + 2 5'-Deoxyadenosine + 2 Oxidized [2Fe-2S] ferredoxin (R12424, EC 2.8.1.8). Catalysed by lipoyl synthase: lipA.

Glutathione biosynthesis, glutamate => glutathione (module M00118, complete in this genome)
Step 1: L-Glutamate => gamma-L-Glutamyl-L-cysteine. ATP + L-Glutamate + L-Cysteine <=> ADP + Orthophosphate + gamma-L-Glutamyl-L-cysteine (R00894, EC 6.3.2.2). Catalysed by glutamate---cysteine ligase: gshA (SR858_02040), gshA (SR858_25800).
Step 2: gamma-L-Glutamyl-L-cysteine => Glutathione. ATP + gamma-L-Glutamyl-L-cysteine + Glycine <=> ADP + Orthophosphate + Glutathione (R00497, EC 6.3.2.3). Catalysed by glutathione synthase: gshB (SR858_02045).

Heme biosynthesis, plants and bacteria, glutamate => heme (module M00121, partly present)
Step 1: L-Glutamate => L-Glutamyl-tRNA(Glu). tRNA(Glu) + L-Glutamate + ATP <=> L-Glutamyl-tRNA(Glu) + Diphosphate + AMP (R05578, EC 6.1.1.17). Catalysed by glutamyl-tRNA synthetase: gltX (SR858_17120).
Step 2: L-Glutamyl-tRNA(Glu) => (S)-4-Amino-5-oxopentanoate. L-Glutamyl-tRNA(Glu) + NADPH + H+ <=> (S)-4-Amino-5-oxopentanoate + tRNA(Glu) + NADP+ (R04109, EC 1.2.1.70). Catalysed by glutamyl-tRNA reductase: hemA (SR858_25765).
Step 3: (S)-4-Amino-5-oxopentanoate => 5-Aminolevulinate. 5-Aminolevulinate <=> (S)-4-Amino-5-oxopentanoate (R02272, EC 5.4.3.8). Catalysed by glutamate-1-semialdehyde 2,1-aminomutase: SR858_01145, hemL (SR858_22335).
Step 4: 5-Aminolevulinate => Porphobilinogen. 2 5-Aminolevulinate <=> Porphobilinogen + 2 H2O (R00036, EC 4.2.1.24). Catalysed by porphobilinogen synthase: hemB (SR858_24130).
Step 5: Porphobilinogen => Hydroxymethylbilane. Reaction R00084. No gene is listed for this step.
Step 6: Hydroxymethylbilane => Uroporphyrinogen III. Hydroxymethylbilane <=> Uroporphyrinogen III + H2O (R03165, EC 4.2.1.75). Catalysed by uroporphyrinogen-III synthase: SR858_06935; uroporphyrinogen III methyltransferase / synthase: SR858_06940.
Step 7: Uroporphyrinogen III => Coproporphyrinogen III. Uroporphyrinogen III <=> Coproporphyrinogen III + 4 CO2 (R03197, EC 4.1.1.37). Catalysed by uroporphyrinogen decarboxylase: hemE (SR858_26995).
Step 8: Coproporphyrinogen III => Protoporphyrinogen IX. Coproporphyrinogen III + Oxygen <=> Protoporphyrinogen IX + 2 CO2 + 2 H2O (R03220, EC 1.3.3.3). Catalysed by coproporphyrinogen III oxidase: hemF (SR858_03650). Alternatively: Coproporphyrinogen III + 2 S-Adenosyl-L-methionine <=> Protoporphyrinogen IX + 2 CO2 + 2 L-Methionine + 2 5'-Deoxyadenosine (R06895, EC 1.3.98.3). Catalysed by oxygen-independent coproporphyrinogen III oxidase: SR858_09925, hemN (SR858_26550).
Step 9: Protoporphyrinogen IX => Protoporphyrin. Protoporphyrinogen IX + 3 Acceptor <=> Protoporphyrin + 3 Reduced acceptor (R12605, EC 1.3.99.-). Catalysed by protoporphyrinogen IX oxidase: SR858_00690.
Step 10: Protoporphyrin => Heme. Protoporphyrin + Fe2+ <=> Heme + 2 H+ (R00310, EC 4.98.1.1). Catalysed by protoporphyrin/coproporphyrin ferrochelatase: hemH (SR858_00995).

Pimeloyl-ACP biosynthesis, BioC-BioH pathway, malonyl-ACP => pimeloyl-ACP (module M00572, partly present)
Step 1: Malonyl-[acyl-carrier protein] => Malonyl-[acp] methyl ester. S-Adenosyl-L-methionine + Malonyl-[acyl-carrier protein] <=> S-Adenosyl-L-homocysteine + Malonyl-[acp] methyl ester (R09543, EC 2.1.1.197). Catalysed by malonyl-CoA O-methyltransferase: SR858_22095.
